peptidoglycan recycling I in an organism or community that the file does not name
Subsystem of MAGs_co_5657 (ParkinsonLab/ChickenGIT_modeling), a genome-scale metabolic model of an organism or community that the file does not name. It holds 7 reactions and 5 genes.

- UDP-N-acetylglucosamine + Phosphoenolpyruvate -> Phosphate + UDP-N-acetylglucosamine enolpyruvate in the cytosol. Phosphoenolpyruvate:UDP-N-acetyl-D-glucosamine 1-carboxyvinyl-transferase (EC 2.5.1.7), encoded by MAGs_co_5657_fna1_4819_6099.
- H+ + NADH + UDP-N-acetylglucosamine enolpyruvate -> NAD + UDP-MurNAc in the cytosol. UDP-N-acetylmuramate:NADP+ oxidoreductase (EC 1.3.1.98, 1.1.1.158), encoded by MAGs_co_5657_fna9_50216_51094.
- H+ + UDP-N-acetylglucosamine enolpyruvate + NADPH -> NADP + UDP-MurNAc in the cytosol. UDP-N-acetylmuramate:NADP+ oxidoreductase (EC 1.3.1.98, 1.1.1.158), encoded by MAGs_co_5657_fna9_50216_51094.
- D-Glucosamine1-phosphate <-> D-Glucosamine phosphate in the cytosol. D-Glucosamine 1-phosphate 1,6-phosphomutase (EC 5.4.2.10), encoded by MAGs_co_5657_fna1_71487_72785.
- H2O + N-Acetylmuramoyl-Ala <-> L-Alanine + N-Acetyl-D-muramoate in the cytosol. N-Acetylmuramoyl-Ala amidohydrolase (EC 3.5.1.28, 3.4.19.10), encoded by MAGs_co_5657_fna3_199328_200341.
- H2O + MurNAc 6-phosphate -> H+ + N-Acetyl-D-glucosamine 6-phosphate + D-Lactate in the cytosol. N-acetylmuramate 6-phosphate hydro-lyase (N-acetyl-D-glucosamine 6-phosphate forming) (EC 4.2.1.126), encoded by MAGs_co_5657_fna7_670_1545.
- H2O + 2-acetamido-3-O-[(1R)-1-carboxylatoethyl]-2-deoxy-6-O-phosphonato-beta-D-glucopyranose -> N-Acetyl-D-glucosamine 6-phosphate + D-Lactate in the cytosol. N-acetylmuramate 6-phosphate hydro-lyase (N-acetyl-D-glucosamine 6-phosphate forming) (EC 4.2.1.126), encoded by MAGs_co_5657_fna7_670_1545.

Genes: MAGs_co_5657_fna1_4819_6099, MAGs_co_5657_fna1_71487_72785, MAGs_co_5657_fna9_50216_51094, MAGs_co_5657_fna3_199328_200341, MAGs_co_5657_fna7_670_1545